Fatty Acid Degradation in Bacteroides fragilis 1 (metagenomic species pangenome msp_0010)
Subsystem of Gut microbiome atlas model msp_0010, a genome-scale metabolic model of Bacteroides fragilis 1 (metagenomic species pangenome msp_0010). It holds 10 reactions.
The model file names no subsystems; reactions are grouped by the subsystem or pathway that their identifiers have in BiGG, VMH, KEGG or MetaCyc, so a group may be only a fragment of its pathway.

1. Palmitoyl-CoA:oxygen 2-oxidoreductase, EC 1.3.3.6, 1.3.99.3, 1.3.99.13, 1.3.99.-
   FADH2 + (2E)-Hexadecenoyl-CoA → FAD + Palmitoyl-CoA  (cytosol)

2. (S)-3-Hydroxybutanoyl-CoA hydro-lyase, EC 4.2.1.17
   (S)-3-Hydroxybutyryl-CoA ⇌ H2O + Crotonyl-CoA  (cytosol)

3. Butanoyl-CoA:oxygen 2-oxidoreductase, EC 1.3.3.6, 1.3.99.2, 1.3.99.3, 1.3.99.-
   Crotonyl-CoA + FADH2 → FAD + Butyryl-CoA  (cytosol)

4. Octanoyl-CoA:oxygen 2-oxidoreductase, EC 1.3.3.6, 1.3.99.3, 1.3.99.13, 1.3.99.-
   FADH2 + (2E)-Octenoyl-CoA → FAD + Octanoyl-CoA  (cytosol)

5. Lauroyl-CoA:(acceptor) 2,3-oxidoreductase, EC 1.3.3.6, 1.3.99.3, 1.3.99.13, 1.3.99.-
   FADH2 + (2E)-Dodecenoyl-CoA → FAD + Lauroyl-CoA  (cytosol)

6. Tetradecanoyl-CoA:(acceptor) 2,3-oxidoreductase, EC 1.3.3.6, 1.3.99.3, 1.3.99.13, 1.3.99.-
   FADH2 + (2E)-Tetradecenoyl-CoA → FAD + Myristoyl-CoA  (cytosol)

7. Hexanoyl-CoA:(acceptor) 2,3-oxidoreductase, EC 1.3.3.6, 1.3.99.2, 1.3.99.3, 1.3.99.13, 1.3.99.-
   FADH2 + (2E)-Hexenoyl-CoA → FAD + Hexanoyl-CoA  (cytosol)

8. Decanoyl-CoA:(acceptor) 2,3-oxidoreductase, EC 1.3.3.6, 1.3.99.3, 1.3.99.13, 1.3.99.-
   FADH2 + (2E)-Decenoyl-CoA → FAD + Decanoyl-CoA  (cytosol)

9. primary_alcohol:NAD+ oxidoreductase, EC 1.1.1.1, 1.1.1.71
   NADH + H+ + RCHO → NAD + 1-Alcohol  (cytosol)

10. Rubredoxin:NAD+ oxidoreductase, EC 1.18.1.1, 1.18.1.4
   NAD + Reduced rubredoxin ⇌ NADH + H+ + Oxidized rubredoxin  (cytosol)